Glycine, serine, alanine, and threonine metabolism in Helicobacter pylori GAM105Ai
Subsystem of AGORA2 Helicobacter pylori GAM105Ai, a genome-scale metabolic model of Helicobacter pylori GAM105Ai, version 2.01. It holds 15 reactions and 17 genes.
Reactions are grouped by the subsystem they have in other AGORA2 strains.

1. O3-acetyl-L-serine:pyrazole 1-(2-amino-2-carboxyethyl)transferase
   O-Acetyl-L-serine + Pyrazole <=> Acetate + beta-Pyrazol-1-ylalanine + proton  (cytoplasm)
   Genes: WP_001928397.1

2. L-2-amino-3-oxobutanoate decarboxylation (spontaneous), EC 1.1.1.381
   L-2-amino-3-oxobutanoic acid + proton => ammonioacetone + Carbon dioxide  (cytoplasm)
   Genes: HMPREF1394_RS08185

3. aspartate kinase, irreversible
   L-aspartate + ATP => 4-Phospho-L-aspartate + ADP  (cytoplasm)
   Genes: 1159022.3.238.peg

4. aspartate-semialdehyde dehydrogenase, EC 1.2.1.11
   L-Aspartate 4-semialdehyde + Nicotinamide adenine dinucleotide phosphate + hydrogenphosphate <=> 4-Phospho-L-aspartate + proton + Nicotinamide adenine dinucleotide phosphate - reduced  (cytoplasm)
   Genes: 1159022.3.275_2.peg

5. choline dehydrogenase, EC 1.1.1.-, 1.1.1.1
   Choline + Nicotinamide adenine dinucleotide => betaine aldehyde + proton + Nicotinamide adenine dinucleotide - reduced  (cytoplasm)
   Genes: HMPREF1394_RS03080 or WP_025452057.1 or HMPREF1394_RS06010

6. homoserine dehydrogenase (NADH), EC 1.1.1.3
   L-homoserine + Nicotinamide adenine dinucleotide <=> L-Aspartate 4-semialdehyde + proton + Nicotinamide adenine dinucleotide - reduced  (cytoplasm)
   Genes: 1159022.3.1118.peg

7. homoserine dehydrogenase (NADPH), EC 1.1.1.3
   L-homoserine + Nicotinamide adenine dinucleotide phosphate <=> L-Aspartate 4-semialdehyde + proton + Nicotinamide adenine dinucleotide phosphate - reduced  (cytoplasm)
   Genes: 1159022.3.1118.peg

8. homoserine kinase, EC 2.7.1.39
   ATP + L-homoserine => ADP + proton + O-phosphonato-L-homoserine(2-)  (cytoplasm)
   Genes: 1159022.3.569_6.peg

9. Threonine Synthase, EC 4.2.3.1
   Water + O-phosphonato-L-homoserine(2-) => hydrogenphosphate + L-threonine  (cytoplasm)
   Genes: 1159022.3.779.peg

10. O-carbamoyl-L-serine ammonia-lyase (decarboxylating; pyruvate-forming)
   Water + proton + O-Carbamoyl-L-serine <=> Carbon dioxide + 2 Ammonium + Pyruvate  (cytoplasm)
   Genes: WP_001927282.1

11. 3-Phospho-D-glycerateNAD+ 2-oxidoreductase, EC 1.1.1.95
   3-Phospho-D-glycerate + Nicotinamide adenine dinucleotide <=> 3-phosphonatooxypyruvate(3-) + proton + Nicotinamide adenine dinucleotide - reduced  (cytoplasm)
   Genes: 1159022.3.1496.peg or 1159022.3.782.peg

12. Phosphoserine Transaminase, EC 2.6.1.52
   3-phosphonatooxypyruvate(3-) + L-glutamate => 2-Oxoglutarate + O-Phospho-L-serine  (cytoplasm)
   Genes: 1159022.3.1204_2.peg

13. Phosphoserine Phosphatase (L-Serine), EC 3.1.3.3
   Water + O-Phospho-L-serine => hydrogenphosphate + L-serine  (cytoplasm)
   Genes: 1159022.3.980_4.peg

14. L-Serine hydro-lyase (adding homocysteine)
   Hydrogen sulfide + L-serine => L-cysteine + Water  (cytoplasm)
   Genes: HMPREF1394_RS08260

15. Glycine Hydroxymethyltransferase, Reversible, EC 2.1.2.1
   L-serine + 5,6,7,8-Tetrahydrofolate <=> Glycine + Water + 5,10-Methylenetetrahydrofolate  (cytoplasm)
   Genes: 1159022.3.1397.peg

Genes: WP_001928397.1, HMPREF1394_RS08185, 1159022.3.275_2.peg, 1159022.3.238.peg, HMPREF1394_RS03080, WP_025452057.1, HMPREF1394_RS06010, HMPREF1394_RS08260, 1159022.3.1397.peg, 1159022.3.1118.peg, 1159022.3.569_6.peg, WP_001927282.1, 1159022.3.1496.peg, 1159022.3.782.peg, 1159022.3.1204_2.peg, 1159022.3.980_4.peg, 1159022.3.779.peg